Glycerophospholipid metabolism in Desulfurobacterium thermolithotrophum DSM 11699
Subsystem of KBase model GCF_000191045.1, a genome-scale metabolic model of Desulfurobacterium thermolithotrophum DSM 11699. It holds 46 reactions and 11 genes.
The model file names no subsystems; reactions are grouped by the subsystem or pathway that their identifiers have in BiGG, VMH, KEGG or MetaCyc, so a group may be only a fragment of its pathway.

1. diacylglycerol kinase (n-C14:1), EC 2.7.1.107
   ATP + 1,2-Diacyl-sn-glycerol ditetradec-7-enoyl <=> ADP + 1,2-ditetradec-7-enoyl-sn-glycerol 3-phosphate  (cytosol)
   Genes: DESTER_RS03440

2. CDP-diacylglycerol synthetase (n-C14:1), EC 2.7.7.41
   CTP + 1,2-ditetradec-7-enoyl-sn-glycerol 3-phosphate <=> PPi + H+ + CDP-1,2-ditetradec-7-enoylglycerol  (cytosol)
   Genes: DESTER_RS08060

3. Phosphatidylglycerol synthase (n-C14:1), EC 2.7.8.5
   Glycerol-3-phosphate + CDP-1,2-ditetradec-7-enoylglycerol <=> CMP + Phosphatidylglycerophosphate ditetradec-7-enoyl  (cytosol)
   Genes: DESTER_RS00425 and DESTER_RS03100 and DESTER_RS00020 and DESTER_RS05695

4. phosphatidylglycerol phosphate phosphatase (n-C14:1), EC 3.1.3.27
   H2O + Phosphatidylglycerophosphate ditetradec-7-enoyl => Phosphate + H+ + Phosphatidylglycerol ditetradec-7-enoyl  (cytosol)
   Genes: DESTER_RS06905

5. sn-Glycerol-3-phosphate:NADP+ 2-oxidoreductase, EC 1.1.1.94
   NADP + Glycerol-3-phosphate <=> NADPH + H+ + Glycerone-phosphate  (cytosol)
   Genes: DESTER_RS04630

6. sn-Glycerol-3-phosphate:NAD+ 2-oxidoreductase, EC 1.1.1.8, 1.1.1.94
   NAD + Glycerol-3-phosphate <=> NADH + H+ + Glycerone-phosphate  (cytosol)
   Genes: DESTER_RS04630

7. glycerol-3-phosphate acyltransferase (C18:0), EC 2.3.1.15
   H+ + Glycerol-3-phosphate + Octadecanoyl-ACP => ACP + 1-octadecanoyl-sn-glycerol 3-phosphate  (cytosol)
   Genes: DESTER_RS04535 and DESTER_RS00025

8. 1-octadecanoyl-sn-glycerol 3-phosphate O-acyltransferase (n-C18:0), EC 2.3.1.51
   2 H+ + Octadecanoyl-ACP + 1-octadecanoyl-sn-glycerol 3-phosphate => ACP + 1,2-dioctadecanoyl-sn-glycerol 3-phosphate  (cytosol)
   Genes: DESTER_RS00155

9. CDP-diacylglycerol synthetase (n-C18:0), EC 2.7.7.41
   CTP + 1,2-dioctadecanoyl-sn-glycerol 3-phosphate <=> PPi + H+ + CDP-1,2-dioctadecanoylglycerol  (cytosol)
   Genes: DESTER_RS08060

10. Phosphatidylglycerol synthase (n-C18:0), EC 2.7.8.5
   Glycerol-3-phosphate + CDP-1,2-dioctadecanoylglycerol <=> CMP + Phosphatidylglycerophosphate dioctadecanoyl  (cytosol)
   Genes: DESTER_RS00425 and DESTER_RS03100 and DESTER_RS00020 and DESTER_RS05695

11. phosphatidylglycerol phosphate phosphatase (n-C18:0), EC 3.1.3.27
   H2O + Phosphatidylglycerophosphate dioctadecanoyl => Phosphate + H+ + Phosphatidylglycerol dioctadecanoyl  (cytosol)
   Genes: DESTER_RS06905

12. Phosphatidylserine syntase (n-C18:0), EC 2.7.8.8
   L-Serine + CDP-1,2-dioctadecanoylglycerol => CMP + 2 H+ + phosphatidylserine dioctadecanoyl  (cytosol)

13. Phosphatidylserine decarboxylase (n-C18:0), EC 4.1.1.65
   2 H+ + phosphatidylserine dioctadecanoyl => CO2 + phosphatidylethanolamine dioctadecanoyl  (cytosol)

14. diacylglycerol kinase (n-C18:0), EC 2.7.1.107
   ATP + 1,2-Diacyl-sn-glycerol dioctadecanoyl <=> ADP + 1,2-dioctadecanoyl-sn-glycerol 3-phosphate  (cytosol)
   Genes: DESTER_RS03440

15. diacylglycerol kinase (n-C18:1), EC 2.7.1.107
   ATP + 1,2-Diacyl-sn-glycerol dioctadec-11-enoyl <=> ADP + 1,2-dioctadec-11-enoyl-sn-glycerol 3-phosphate  (cytosol)
   Genes: DESTER_RS03440

16. CDP-diacylglycerol synthetase (n-C18:1), EC 2.7.7.41
   CTP + 1,2-dioctadec-11-enoyl-sn-glycerol 3-phosphate <=> PPi + H+ + CDP-1,2-dioctadec-11-enoylglycerol  (cytosol)
   Genes: DESTER_RS08060

17. Phosphatidylglycerol synthase (n-C18:1), EC 2.7.8.5
   Glycerol-3-phosphate + CDP-1,2-dioctadec-11-enoylglycerol <=> CMP + Phosphatidylglycerophosphate dioctadec-11-enoyl  (cytosol)
   Genes: DESTER_RS00425 and DESTER_RS03100 and DESTER_RS00020 and DESTER_RS05695

18. phosphatidylglycerol phosphate phosphatase (n-C18:1), EC 3.1.3.27
   H2O + Phosphatidylglycerophosphate dioctadec-11-enoyl => Phosphate + H+ + Phosphatidylglycerol dioctadec-11-enoyl  (cytosol)
   Genes: DESTER_RS06905

19. diacylglycerol kinase (n-C16:0), EC 2.7.1.107
   ATP + 1,2-Diacyl-sn-glycerol dihexadecanoyl <=> ADP + 1,2-dihexadecanoyl-sn-glycerol 3-phosphate  (cytosol)
   Genes: DESTER_RS03440

20. CDP-diacylglycerol synthetase (n-C16:0), EC 2.7.7.41
   CTP + 1,2-dihexadecanoyl-sn-glycerol 3-phosphate <=> PPi + H+ + CDP-1,2-dihexadecanoylglycerol  (cytosol)
   Genes: DESTER_RS08060

21. Phosphatidylglycerol synthase (n-C16:0), EC 2.7.8.5
   Glycerol-3-phosphate + CDP-1,2-dihexadecanoylglycerol <=> CMP + Phosphatidylglycerophosphate dihexadecanoyl  (cytosol)
   Genes: DESTER_RS00425 and DESTER_RS03100 and DESTER_RS00020 and DESTER_RS05695

22. phosphatidylglycerol phosphate phosphatase (n-C16:0), EC 3.1.3.27
   H2O + Phosphatidylglycerophosphate dihexadecanoyl => Phosphate + H+ + Phosphatidylglycerol dihexadecanoyl  (cytosol)
   Genes: DESTER_RS06905

23. glycerol-3-phosphate acyltransferase (C12:0), EC 2.3.1.15
   Glycerol-3-phosphate + Dodecanoyl-ACP => ACP + 1-dodecanoyl-sn-glycerol 3-phosphate  (cytosol)
   Genes: DESTER_RS04535 and DESTER_RS00025

24. 1-tetradecanoyl-sn-glycerol 3-phosphate O-acyltransferase (n-C12:0), EC 2.3.1.51
   H+ + Dodecanoyl-ACP + 1-dodecanoyl-sn-glycerol 3-phosphate => ACP + 1,2-didodecanoyl-sn-glycerol 3-phosphate  (cytosol)
   Genes: DESTER_RS00155

25. CDP-diacylglycerol synthetase (n-C12:0), EC 2.7.7.41
   CTP + 1,2-didodecanoyl-sn-glycerol 3-phosphate <=> PPi + H+ + CDP-1,2-didodecanoylglycerol  (cytosol)
   Genes: DESTER_RS08060

26. Phosphatidylglycerol synthase (n-C12:0), EC 2.7.8.5
   Glycerol-3-phosphate + CDP-1,2-didodecanoylglycerol <=> CMP + Phosphatidylglycerophosphate didodecanoyl  (cytosol)
   Genes: DESTER_RS00425 and DESTER_RS03100 and DESTER_RS00020 and DESTER_RS05695

27. phosphatidylglycerol phosphate phosphatase (n-C14:0), EC 3.1.3.27
   H2O + Phosphatidylglycerophosphate didodecanoyl => Phosphate + H+ + Phosphatidylglycerol didodecanoyl  (cytosol)
   Genes: DESTER_RS06905

28. diacylglycerol kinase (n-C12:0), EC 2.7.1.107
   ATP + 1,2-Diacyl-sn-glycerol didodecanoyl <=> ADP + 1,2-didodecanoyl-sn-glycerol 3-phosphate  (cytosol)
   Genes: DESTER_RS03440

29. glycerol-3-phosphate acyltransferase (C14:0), EC 2.3.1.15
   Glycerol-3-phosphate + Myristoyl-ACP => ACP + 1-tetradecanoyl-sn-glycerol 3-phosphate  (cytosol)
   Genes: DESTER_RS04535 and DESTER_RS00025

30. 1-tetradecanoyl-sn-glycerol 3-phosphate O-acyltransferase (n-C14:0), EC 2.3.1.51
   H+ + Myristoyl-ACP + 1-tetradecanoyl-sn-glycerol 3-phosphate => ACP + 1,2-ditetradecanoyl-sn-glycerol 3-phosphate  (cytosol)
   Genes: DESTER_RS00155

31. CDP-diacylglycerol synthetase (n-C14:0), EC 2.7.7.41
   CTP + 1,2-ditetradecanoyl-sn-glycerol 3-phosphate <=> PPi + H+ + CDP-1,2-ditetradecanoylglycerol  (cytosol)
   Genes: DESTER_RS08060

32. Phosphatidylglycerol synthase (n-C14:0), EC 2.7.8.5
   Glycerol-3-phosphate + CDP-1,2-ditetradecanoylglycerol <=> CMP + Phosphatidylglycerophosphate ditetradecanoyl  (cytosol)
   Genes: DESTER_RS00425 and DESTER_RS03100 and DESTER_RS00020 and DESTER_RS05695

33. phosphatidylglycerol phosphate phosphatase (n-C14:0), EC 3.1.3.27
   H2O + Phosphatidylglycerophosphate ditetradecanoyl => Phosphate + H+ + Phosphatidylglycerol ditetradecanoyl  (cytosol)
   Genes: DESTER_RS06905

34. diacylglycerol kinase (n-C14:0), EC 2.7.1.107
   ATP + 1,2-Diacyl-sn-glycerol ditetradecanoyl <=> ADP + 1,2-ditetradecanoyl-sn-glycerol 3-phosphate  (cytosol)
   Genes: DESTER_RS03440

35. glycerol-3-phosphate acyltransferase (C18:1), EC 2.3.1.15
   2 H+ + Glycerol-3-phosphate + Octadecenoyl-ACP => ACP + 1-octadec-11-enoyl-sn-glycerol 3-phosphate  (cytosol)
   Genes: DESTER_RS04535 and DESTER_RS00025

36. 1-octadec-7-enoyl-sn-glycerol 3-phosphate O-acyltransferase (n-C18:1), EC 2.3.1.51
   H+ + Octadecenoyl-ACP + 1-octadec-11-enoyl-sn-glycerol 3-phosphate => ACP + 1,2-dioctadec-11-enoyl-sn-glycerol 3-phosphate  (cytosol)
   Genes: DESTER_RS00155

37. glycerol-3-phosphate acyltransferase (C14:1), EC 2.3.1.15
   2 H+ + Glycerol-3-phosphate + Tetradecenoyl-ACP => ACP + 1-tetradec-7-enoyl-sn-glycerol 3-phosphate  (cytosol)
   Genes: DESTER_RS04535 and DESTER_RS00025

38. 1-tetradec-7-enoyl-sn-glycerol 3-phosphate O-acyltransferase (n-C14:1), EC 2.3.1.51
   H+ + Tetradecenoyl-ACP + 1-tetradec-7-enoyl-sn-glycerol 3-phosphate => ACP + 1,2-ditetradec-7-enoyl-sn-glycerol 3-phosphate  (cytosol)
   Genes: DESTER_RS00155

39. glycerol-3-phosphate acyltransferase (C16:1), EC 2.3.1.15
   2 H+ + Glycerol-3-phosphate + Hexadecenoyl-ACP => ACP + 1-hexadec-9-enoyl-sn-glycerol 3-phosphate  (cytosol)
   Genes: DESTER_RS04535 and DESTER_RS00025

40. 1-hexadec-7-enoyl-sn-glycerol 3-phosphate O-acyltransferase (n-C16:1), EC 2.3.1.51
   H+ + Hexadecenoyl-ACP + 1-hexadec-9-enoyl-sn-glycerol 3-phosphate => ACP + 1,2-dihexadec-9-enoyl-sn-glycerol 3-phosphate  (cytosol)
   Genes: DESTER_RS00155

41. CDP-diacylglycerol synthetase (n-C16:1), EC 2.7.7.41
   CTP + 1,2-dihexadec-9-enoyl-sn-glycerol 3-phosphate <=> PPi + H+ + CDP-1,2-dihexadec-9-enoylglycerol  (cytosol)
   Genes: DESTER_RS08060

42. Phosphatidylglycerol synthase (n-C16:1), EC 2.7.8.5
   Glycerol-3-phosphate + CDP-1,2-dihexadec-9-enoylglycerol <=> CMP + Phosphatidylglycerophosphate dihexadec-9-enoyl  (cytosol)
   Genes: DESTER_RS00425 and DESTER_RS03100 and DESTER_RS00020 and DESTER_RS05695

43. phosphatidylglycerol phosphate phosphatase (n-C16:1), EC 3.1.3.27
   H2O + Phosphatidylglycerophosphate dihexadec-9-enoyl => Phosphate + H+ + Phosphatidylglycerol dihexadec-9-enoyl  (cytosol)
   Genes: DESTER_RS06905

44. diacylglycerol kinase (n-C16:1), EC 2.7.1.107
   ATP + 1,2-Diacyl-sn-glycerol dihexadec-9-enoyl <=> ADP + 1,2-dihexadec-9-enoyl-sn-glycerol 3-phosphate  (cytosol)
   Genes: DESTER_RS03440

45. glycerol-3-phosphate acyltransferase (C16:0), EC 2.3.1.15
   2 H+ + Glycerol-3-phosphate + Palmitoyl-ACP => ACP + 1-hexadecanoyl-sn-glycerol 3-phosphate  (cytosol)
   Genes: DESTER_RS04535 and DESTER_RS00025

46. 1-hexadecanoyl-sn-glycerol 3-phosphate O-acyltransferase (n-C16:0), EC 2.3.1.51
   H+ + Palmitoyl-ACP + 1-hexadecanoyl-sn-glycerol 3-phosphate => ACP + 1,2-dihexadecanoyl-sn-glycerol 3-phosphate  (cytosol)
   Genes: DESTER_RS00155

Genes: DESTER_RS00155, DESTER_RS03440, DESTER_RS08060, DESTER_RS06905, DESTER_RS04630, DESTER_RS04535, DESTER_RS00025, DESTER_RS00425, DESTER_RS03100, DESTER_RS00020, DESTER_RS05695